# Fatty acid metabolism - Roseinatronobacter sp. S2
KEGG pathway pbae01212
Organism: Roseinatronobacter sp. S2 (Prokaryotes > Bacteria > Alphaproteobacteria > Roseinatronobacter)
The steps and any description are KEGG's general ones. This genome's genes are matched to them by orthology.
Class: Pathway map

[Fatty acid biosynthesis, elongation (module M00083, complete in this genome)]
1) Acetyl-[acyl-carrier protein] + Malonyl-[acyl-carrier protein] => Acetoacetyl-[acp]. Acetyl-[acyl-carrier protein] + Malonyl-[acyl-carrier protein] <=> Acetoacetyl-[acp] + CO2 + Acyl-carrier protein (R04355, EC 2.3.1.179, 2.3.1.41). Catalysed by 3-oxoacyl-[acyl-carrier-protein] synthase I: fabB (P8S53_15010); 3-oxoacyl-[acyl-carrier-protein] synthase II: fabF (P8S53_05115), fabF (P8S53_08800).
2) Acetoacetyl-[acp] => (3R)-3-Hydroxybutanoyl-[acyl-carrier protein]. (3R)-3-Hydroxybutanoyl-[acyl-carrier protein] + NADP+ <=> Acetoacetyl-[acp] + NADPH + H+ (R04533, EC 1.1.1.100). Catalysed by 3-oxoacyl-[acyl-carrier protein] reductase: P8S53_02710, fabG (P8S53_08790), P8S53_08850.
3) (3R)-3-Hydroxybutanoyl-[acyl-carrier protein] => But-2-enoyl-[acyl-carrier protein]. (3R)-3-Hydroxybutanoyl-[acyl-carrier protein] <=> But-2-enoyl-[acyl-carrier protein] + H2O (R04428, EC 4.2.1.59). Catalysed by 3-hydroxyacyl-[acyl-carrier protein] dehydratase / trans-2-decenoyl-[acyl-carrier protein] isomerase: fabA (P8S53_15005); 3-hydroxyacyl-[acyl-carrier-protein] dehydratase: fabZ (P8S53_14790).
4) But-2-enoyl-[acyl-carrier protein] => Butyryl-[acp]. Butyryl-[acp] + NAD+ <=> But-2-enoyl-[acyl-carrier protein] + NADH + H+ (R04429, EC 1.3.1.9). Catalysed by enoyl-[acyl-carrier protein] reductase I: fabI (P8S53_08645), P8S53_15015. Alternatively: Butyryl-[acp] + NADP+ <=> But-2-enoyl-[acyl-carrier protein] + NADPH + H+ (R04430, EC 1.3.1.10). Catalysed by enoyl-[acyl-carrier protein] reductase I: fabI, P8S53_15015.
5) Butyryl-[acp] + Malonyl-[acyl-carrier protein] => 3-Oxohexanoyl-[acp]. Butyryl-[acp] + Malonyl-[acyl-carrier protein] <=> 3-Oxohexanoyl-[acp] + CO2 + Acyl-carrier protein (R04952, EC 2.3.1.179, 2.3.1.41). Catalysed by 3-oxoacyl-[acyl-carrier-protein] synthase I: fabB; 3-oxoacyl-[acyl-carrier-protein] synthase II: fabF.
6) 3-Oxohexanoyl-[acp] => (3R)-3-Hydroxyhexanoyl-[acyl-carrier protein]. (3R)-3-Hydroxyhexanoyl-[acyl-carrier protein] + NADP+ <=> 3-Oxohexanoyl-[acp] + NADPH + H+ (R04953, EC 1.1.1.100). Catalysed by 3-oxoacyl-[acyl-carrier protein] reductase: P8S53_02710, fabG, P8S53_08850.
7) (3R)-3-Hydroxyhexanoyl-[acyl-carrier protein] => trans-Hex-2-enoyl-[acp]. (3R)-3-Hydroxyhexanoyl-[acyl-carrier protein] <=> trans-Hex-2-enoyl-[acp] + H2O (R04954, EC 4.2.1.59). Catalysed by 3-hydroxyacyl-[acyl-carrier protein] dehydratase / trans-2-decenoyl-[acyl-carrier protein] isomerase: fabA; 3-hydroxyacyl-[acyl-carrier-protein] dehydratase: fabZ.
8) trans-Hex-2-enoyl-[acp] => Hexanoyl-[acp]. Hexanoyl-[acp] + NAD+ <=> trans-Hex-2-enoyl-[acp] + NADH + H+ (R04955, EC 1.3.1.9). Catalysed by enoyl-[acyl-carrier protein] reductase I: fabI, P8S53_15015. Alternatively: Hexanoyl-[acp] + NADP+ <=> trans-Hex-2-enoyl-[acp] + NADPH + H+ (R04956, EC 1.3.1.10). Catalysed by enoyl-[acyl-carrier protein] reductase I: fabI, P8S53_15015.
9) Hexanoyl-[acp] + Malonyl-[acyl-carrier protein] => 3-Oxooctanoyl-[acp]. Hexanoyl-[acp] + Malonyl-[acyl-carrier protein] <=> 3-Oxooctanoyl-[acp] + CO2 + Acyl-carrier protein (R04957, EC 2.3.1.179, 2.3.1.41). Catalysed by 3-oxoacyl-[acyl-carrier-protein] synthase I: fabB; 3-oxoacyl-[acyl-carrier-protein] synthase II: fabF.
10) 3-Oxooctanoyl-[acp] => (3R)-3-Hydroxyoctanoyl-[acyl-carrier protein]. (3R)-3-Hydroxyoctanoyl-[acyl-carrier protein] + NADP+ <=> 3-Oxooctanoyl-[acp] + NADPH + H+ (R04536, EC 1.1.1.100). Catalysed by 3-oxoacyl-[acyl-carrier protein] reductase: P8S53_02710, fabG, P8S53_08850.
11) (3R)-3-Hydroxyoctanoyl-[acyl-carrier protein] => trans-Oct-2-enoyl-[acp]. (3R)-3-Hydroxyoctanoyl-[acyl-carrier protein] <=> trans-Oct-2-enoyl-[acp] + H2O (R04537, EC 4.2.1.59). Catalysed by 3-hydroxyacyl-[acyl-carrier protein] dehydratase / trans-2-decenoyl-[acyl-carrier protein] isomerase: fabA; 3-hydroxyacyl-[acyl-carrier-protein] dehydratase: fabZ.
12) trans-Oct-2-enoyl-[acp] => Octanoyl-[acp]. Octanoyl-[acp] + NAD+ <=> trans-Oct-2-enoyl-[acp] + NADH + H+ (R04958, EC 1.3.1.9). Catalysed by enoyl-[acyl-carrier protein] reductase I: fabI, P8S53_15015. Alternatively: Octanoyl-[acp] + NADP+ <=> trans-Oct-2-enoyl-[acp] + NADPH + H+ (R04959, EC 1.3.1.10). Catalysed by enoyl-[acyl-carrier protein] reductase I: fabI, P8S53_15015.
13) Octanoyl-[acp] + Malonyl-[acyl-carrier protein] => 3-Oxodecanoyl-[acp]. Octanoyl-[acp] + Malonyl-[acyl-carrier protein] <=> 3-Oxodecanoyl-[acp] + CO2 + Acyl-carrier protein (R04960, EC 2.3.1.179, 2.3.1.41). Catalysed by 3-oxoacyl-[acyl-carrier-protein] synthase I: fabB; 3-oxoacyl-[acyl-carrier-protein] synthase II: fabF.
14) 3-Oxodecanoyl-[acp] => (3R)-3-Hydroxydecanoyl-[acyl-carrier protein]. (3R)-3-Hydroxydecanoyl-[acyl-carrier protein] + NADP+ <=> 3-Oxodecanoyl-[acp] + NADPH (R04534, EC 1.1.1.100). Catalysed by 3-oxoacyl-[acyl-carrier protein] reductase: P8S53_02710, fabG, P8S53_08850.
15) (3R)-3-Hydroxydecanoyl-[acyl-carrier protein] => trans-Dec-2-enoyl-[acp]. (3R)-3-Hydroxydecanoyl-[acyl-carrier protein] <=> trans-Dec-2-enoyl-[acp] + H2O (R04535, EC 4.2.1.59). Catalysed by 3-hydroxyacyl-[acyl-carrier protein] dehydratase / trans-2-decenoyl-[acyl-carrier protein] isomerase: fabA; 3-hydroxyacyl-[acyl-carrier-protein] dehydratase: fabZ.
16) trans-Dec-2-enoyl-[acp] => Decanoyl-[acp]. Decanoyl-[acp] + NAD+ <=> trans-Dec-2-enoyl-[acp] + NADH + H+ (R04961, EC 1.3.1.9). Catalysed by enoyl-[acyl-carrier protein] reductase I: fabI, P8S53_15015. Alternatively: Decanoyl-[acp] + NADP+ <=> trans-Dec-2-enoyl-[acp] + NADPH + H+ (R04962, EC 1.3.1.10). Catalysed by enoyl-[acyl-carrier protein] reductase I: fabI, P8S53_15015.
17) Decanoyl-[acp] + Malonyl-[acyl-carrier protein] => 3-Oxododecanoyl-[acp]. Decanoyl-[acp] + Malonyl-[acyl-carrier protein] <=> 3-Oxododecanoyl-[acp] + CO2 + Acyl-carrier protein (R04963, EC 2.3.1.179, 2.3.1.41). Catalysed by 3-oxoacyl-[acyl-carrier-protein] synthase I: fabB; 3-oxoacyl-[acyl-carrier-protein] synthase II: fabF.
18) 3-Oxododecanoyl-[acp] => (3R)-3-Hydroxydodecanoyl-[acyl-carrier protein]. (3R)-3-Hydroxydodecanoyl-[acyl-carrier protein] + NADP+ <=> 3-Oxododecanoyl-[acp] + NADPH + H+ (R04964, EC 1.1.1.100). Catalysed by 3-oxoacyl-[acyl-carrier protein] reductase: P8S53_02710, fabG, P8S53_08850.
19) (3R)-3-Hydroxydodecanoyl-[acyl-carrier protein] => trans-Dodec-2-enoyl-[acp]. (3R)-3-Hydroxydodecanoyl-[acyl-carrier protein] <=> trans-Dodec-2-enoyl-[acp] + H2O (R04965, EC 4.2.1.59). Catalysed by 3-hydroxyacyl-[acyl-carrier protein] dehydratase / trans-2-decenoyl-[acyl-carrier protein] isomerase: fabA; 3-hydroxyacyl-[acyl-carrier-protein] dehydratase: fabZ.
20) trans-Dodec-2-enoyl-[acp] => Dodecanoyl-[acyl-carrier protein]. Dodecanoyl-[acyl-carrier protein] + NAD+ <=> trans-Dodec-2-enoyl-[acp] + NADH + H+ (R04724, EC 1.3.1.9). Catalysed by enoyl-[acyl-carrier protein] reductase I: fabI, P8S53_15015. Alternatively: Dodecanoyl-[acyl-carrier protein] + NADP+ <=> trans-Dodec-2-enoyl-[acp] + NADPH + H+ (R04725, EC 1.3.1.10). Catalysed by enoyl-[acyl-carrier protein] reductase I: fabI, P8S53_15015.
21) Dodecanoyl-[acyl-carrier protein] + Malonyl-[acyl-carrier protein] => 3-Oxotetradecanoyl-[acp]. Dodecanoyl-[acyl-carrier protein] + Malonyl-[acyl-carrier protein] <=> 3-Oxotetradecanoyl-[acp] + CO2 + Acyl-carrier protein (R04726, EC 2.3.1.179, 2.3.1.41). Catalysed by 3-oxoacyl-[acyl-carrier-protein] synthase I: fabB; 3-oxoacyl-[acyl-carrier-protein] synthase II: fabF.
22) 3-Oxotetradecanoyl-[acp] => (3R)-3-Hydroxytetradecanoyl-[acyl-carrier protein]. (3R)-3-Hydroxytetradecanoyl-[acyl-carrier protein] + NADP+ <=> 3-Oxotetradecanoyl-[acp] + NADPH + H+ (R04566, EC 1.1.1.100). Catalysed by 3-oxoacyl-[acyl-carrier protein] reductase: P8S53_02710, fabG, P8S53_08850.
23) (3R)-3-Hydroxytetradecanoyl-[acyl-carrier protein] => trans-Tetradec-2-enoyl-[acp]. (3R)-3-Hydroxytetradecanoyl-[acyl-carrier protein] <=> trans-Tetradec-2-enoyl-[acp] + H2O (R04568, EC 4.2.1.59). Catalysed by 3-hydroxyacyl-[acyl-carrier protein] dehydratase / trans-2-decenoyl-[acyl-carrier protein] isomerase: fabA; 3-hydroxyacyl-[acyl-carrier-protein] dehydratase: fabZ.
24) trans-Tetradec-2-enoyl-[acp] => Tetradecanoyl-[acp]. Tetradecanoyl-[acp] + NAD+ <=> trans-Tetradec-2-enoyl-[acp] + NADH + H+ (R04966, EC 1.3.1.9). Catalysed by enoyl-[acyl-carrier protein] reductase I: fabI, P8S53_15015. Alternatively: Tetradecanoyl-[acp] + NADP+ <=> trans-Tetradec-2-enoyl-[acp] + NADPH + H+ (R04967, EC 1.3.1.10). Catalysed by enoyl-[acyl-carrier protein] reductase I: fabI, P8S53_15015.
25) Tetradecanoyl-[acp] + Malonyl-[acyl-carrier protein] => 3-Oxohexadecanoyl-[acp]. Tetradecanoyl-[acp] + Malonyl-[acyl-carrier protein] <=> 3-Oxohexadecanoyl-[acp] + CO2 + Acyl-carrier protein (R04968, EC 2.3.1.179, 2.3.1.41). Catalysed by 3-oxoacyl-[acyl-carrier-protein] synthase I: fabB; 3-oxoacyl-[acyl-carrier-protein] synthase II: fabF.
26) 3-Oxohexadecanoyl-[acp] => (3R)-3-Hydroxypalmitoyl-[acyl-carrier protein]. (3R)-3-Hydroxypalmitoyl-[acyl-carrier protein] + NADP+ <=> 3-Oxohexadecanoyl-[acp] + NADPH + H+ (R04543, EC 1.1.1.100). Catalysed by 3-oxoacyl-[acyl-carrier protein] reductase: P8S53_02710, fabG, P8S53_08850.
27) (3R)-3-Hydroxypalmitoyl-[acyl-carrier protein] => trans-Hexadec-2-enoyl-[acp]. (3R)-3-Hydroxypalmitoyl-[acyl-carrier protein] <=> trans-Hexadec-2-enoyl-[acp] + H2O (R04544, EC 4.2.1.59). Catalysed by 3-hydroxyacyl-[acyl-carrier protein] dehydratase / trans-2-decenoyl-[acyl-carrier protein] isomerase: fabA; 3-hydroxyacyl-[acyl-carrier-protein] dehydratase: fabZ.
28) trans-Hexadec-2-enoyl-[acp] => Hexadecanoyl-[acp]. Hexadecanoyl-[acp] + NAD+ <=> trans-Hexadec-2-enoyl-[acp] + NADH + H+ (R04969, EC 1.3.1.9). Catalysed by enoyl-[acyl-carrier protein] reductase I: fabI, P8S53_15015. Alternatively: Hexadecanoyl-[acp] + NADP+ <=> trans-Hexadec-2-enoyl-[acp] + NADPH + H+ (R04970, EC 1.3.1.10). Catalysed by enoyl-[acyl-carrier protein] reductase I: fabI, P8S53_15015.

[Fatty acid biosynthesis, initiation (module M00082, complete in this genome)]
1) Acetyl-CoA => Malonyl-CoA. ATP + Acetyl-CoA + HCO3- <=> ADP + Orthophosphate + Malonyl-CoA (R00742, EC 6.4.1.2). Catalysed by acetyl-CoA carboxylase, biotin carboxylase subunit: accC (P8S53_14895); acetyl-CoA carboxylase carboxyl transferase subunit alpha: P8S53_13175; acetyl-CoA carboxylase carboxyl transferase subunit beta: accD (P8S53_13110); acetyl-CoA carboxylase biotin carboxyl carrier protein: accB (P8S53_14890).
2) Malonyl-CoA => Malonyl-[acyl-carrier protein]. Malonyl-CoA + Acyl-carrier protein <=> CoA + Malonyl-[acyl-carrier protein] (R01626, EC 2.3.1.39). Catalysed by [acyl-carrier-protein] S-malonyltransferase: fabD (P8S53_12595).
3) From the substrate of step 1: Acetyl-CoA => Acetyl-[acyl-carrier protein]. Reaction R01624. No gene is listed for this step.
4) Acetyl-[acyl-carrier protein] + Malonyl-[acyl-carrier protein] => Acetoacetyl-[acp]. Reaction R04355 (fabB, fabF), as in step 1 of module M00083.
Alternative to steps 3-4: Acetyl-CoA + Malonyl-[acyl-carrier protein] => Acetoacetyl-[acp]. Acetyl-CoA + Malonyl-[acyl-carrier protein] <=> Acetoacetyl-[acp] + CoA + CO2 (R10707, EC 2.3.1.180). Catalysed by 3-oxoacyl-[acyl-carrier-protein] synthase III: P8S53_11935.

[beta-Oxidation (module M00087, partly present)]
1) Palmitoyl-CoA => trans-Hexadec-2-enoyl-CoA. Palmitoyl-CoA + FAD <=> trans-Hexadec-2-enoyl-CoA + FADH2 (R01279, EC 1.3.99.-). Catalysed by acyl-CoA dehydrogenase: P8S53_18375.
2) trans-Hexadec-2-enoyl-CoA <=> (S)-3-Hydroxyhexadecanoyl-CoA. (S)-3-Hydroxyhexadecanoyl-CoA <=> trans-Hexadec-2-enoyl-CoA + H2O (R04738, EC 4.2.1.17). Catalysed by 3-hydroxyacyl-CoA dehydrogenase / enoyl-CoA hydratase / 3-hydroxybutyryl-CoA epimerase: P8S53_07460, P8S53_18385.
3) (S)-3-Hydroxyhexadecanoyl-CoA <=> 3-Oxopalmitoyl-CoA. (S)-3-Hydroxyhexadecanoyl-CoA + NAD+ <=> 3-Oxopalmitoyl-CoA + NADH + H+ (R04737, EC 1.1.1.35). Catalysed by 3-hydroxyacyl-CoA dehydrogenase / enoyl-CoA hydratase / 3-hydroxybutyryl-CoA epimerase: P8S53_07460, P8S53_18385; 3-hydroxyacyl-CoA dehydrogenase: P8S53_18180.
4) 3-Oxopalmitoyl-CoA <=> Tetradecanoyl-CoA + Acetyl-CoA. Reaction R03991. No gene is listed for this step.
5) Tetradecanoyl-CoA => trans-Tetradec-2-enoyl-CoA. Tetradecanoyl-CoA + FAD <=> trans-Tetradec-2-enoyl-CoA + FADH2 (R03990, EC 1.3.99.-). Catalysed by acyl-CoA dehydrogenase: P8S53_18375.
6) trans-Tetradec-2-enoyl-CoA <=> (S)-3-Hydroxytetradecanoyl-CoA. (S)-3-Hydroxytetradecanoyl-CoA <=> trans-Tetradec-2-enoyl-CoA + H2O (R04740, EC 4.2.1.17). Catalysed by 3-hydroxyacyl-CoA dehydrogenase / enoyl-CoA hydratase / 3-hydroxybutyryl-CoA epimerase: P8S53_07460, P8S53_18385.
7) (S)-3-Hydroxytetradecanoyl-CoA <=> 3-Oxotetradecanoyl-CoA. (S)-3-Hydroxytetradecanoyl-CoA + NAD+ <=> 3-Oxotetradecanoyl-CoA + NADH (R04739, EC 1.1.1.35). Catalysed by 3-hydroxyacyl-CoA dehydrogenase / enoyl-CoA hydratase / 3-hydroxybutyryl-CoA epimerase: P8S53_07460, P8S53_18385; 3-hydroxyacyl-CoA dehydrogenase: P8S53_18180.
8) 3-Oxotetradecanoyl-CoA <=> Lauroyl-CoA + Acetyl-CoA. Reaction R03858. No gene is listed for this step.
9) Lauroyl-CoA => 2-trans-Dodecenoyl-CoA. Lauroyl-CoA + FAD <=> 2-trans-Dodecenoyl-CoA + FADH2 (R03857, EC 1.3.99.-). Catalysed by acyl-CoA dehydrogenase: P8S53_18375.
10) 2-trans-Dodecenoyl-CoA <=> (S)-3-Hydroxydodecanoyl-CoA. (S)-3-Hydroxydodecanoyl-CoA <=> 2-trans-Dodecenoyl-CoA + H2O (R04170, EC 4.2.1.17). Catalysed by 3-hydroxyacyl-CoA dehydrogenase / enoyl-CoA hydratase / 3-hydroxybutyryl-CoA epimerase: P8S53_07460, P8S53_18385.
11) (S)-3-Hydroxydodecanoyl-CoA <=> 3-Oxododecanoyl-CoA. (S)-3-Hydroxydodecanoyl-CoA + NAD+ <=> 3-Oxododecanoyl-CoA + NADH + H+ (R04741, EC 1.1.1.35). Catalysed by 3-hydroxyacyl-CoA dehydrogenase / enoyl-CoA hydratase / 3-hydroxybutyryl-CoA epimerase: P8S53_07460, P8S53_18385; 3-hydroxyacyl-CoA dehydrogenase: P8S53_18180.
12) 3-Oxododecanoyl-CoA <=> Decanoyl-CoA + Acetyl-CoA. Reaction R04742. No gene is listed for this step.
13) Decanoyl-CoA => trans-Dec-2-enoyl-CoA. Decanoyl-CoA + FAD <=> trans-Dec-2-enoyl-CoA + FADH2 (R04754, EC 1.3.99.-). Catalysed by acyl-CoA dehydrogenase: P8S53_18375.
14) trans-Dec-2-enoyl-CoA <=> (S)-Hydroxydecanoyl-CoA. (S)-Hydroxydecanoyl-CoA <=> trans-Dec-2-enoyl-CoA + H2O (R04744, EC 4.2.1.17). Catalysed by 3-hydroxyacyl-CoA dehydrogenase / enoyl-CoA hydratase / 3-hydroxybutyryl-CoA epimerase: P8S53_07460, P8S53_18385.
15) (S)-Hydroxydecanoyl-CoA <=> 3-Oxodecanoyl-CoA. (S)-Hydroxydecanoyl-CoA + NAD+ <=> 3-Oxodecanoyl-CoA + NADH + H+ (R04743, EC 1.1.1.35). Catalysed by 3-hydroxyacyl-CoA dehydrogenase: P8S53_18180.
16) 3-Oxodecanoyl-CoA <=> Octanoyl-CoA + Acetyl-CoA. Reaction R03778. No gene is listed for this step.
17) Octanoyl-CoA => trans-Oct-2-enoyl-CoA. Octanoyl-CoA + FAD <=> trans-Oct-2-enoyl-CoA + FADH2 (R03777, EC 1.3.99.-). Catalysed by acyl-CoA dehydrogenase: P8S53_18375.
18) trans-Oct-2-enoyl-CoA <=> (S)-3-Hydroxyoctanoyl-CoA. (S)-3-Hydroxyoctanoyl-CoA <=> trans-Oct-2-enoyl-CoA + H2O (R04746, EC 4.2.1.17). Catalysed by 3-hydroxyacyl-CoA dehydrogenase / enoyl-CoA hydratase / 3-hydroxybutyryl-CoA epimerase: P8S53_07460, P8S53_18385.
19) (S)-3-Hydroxyoctanoyl-CoA <=> 3-Oxooctanoyl-CoA. (S)-3-Hydroxyoctanoyl-CoA + NAD+ <=> 3-Oxooctanoyl-CoA + NADH + H+ (R04745, EC 1.1.1.35). Catalysed by 3-hydroxyacyl-CoA dehydrogenase / enoyl-CoA hydratase / 3-hydroxybutyryl-CoA epimerase: P8S53_07460, P8S53_18385; 3-hydroxyacyl-CoA dehydrogenase: P8S53_18180.
20) 3-Oxooctanoyl-CoA <=> Hexanoyl-CoA + Acetyl-CoA. Reaction R04747. No gene is listed for this step.
21) Hexanoyl-CoA => trans-Hex-2-enoyl-CoA. Hexanoyl-CoA + FAD <=> trans-Hex-2-enoyl-CoA + FADH2 (R04751, EC 1.3.99.-). Catalysed by acyl-CoA dehydrogenase: P8S53_18375.
22) trans-Hex-2-enoyl-CoA <=> (S)-Hydroxyhexanoyl-CoA. (S)-Hydroxyhexanoyl-CoA <=> trans-Hex-2-enoyl-CoA + H2O (R04749, EC 4.2.1.17). Catalysed by 3-hydroxyacyl-CoA dehydrogenase / enoyl-CoA hydratase / 3-hydroxybutyryl-CoA epimerase: P8S53_07460, P8S53_18385.
23) (S)-Hydroxyhexanoyl-CoA <=> 3-Oxohexanoyl-CoA. (S)-Hydroxyhexanoyl-CoA + NAD+ <=> 3-Oxohexanoyl-CoA + NADH + H+ (R04748, EC 1.1.1.35). Catalysed by 3-hydroxyacyl-CoA dehydrogenase / enoyl-CoA hydratase / 3-hydroxybutyryl-CoA epimerase: P8S53_07460, P8S53_18385; 3-hydroxyacyl-CoA dehydrogenase: P8S53_18180.
24) 3-Oxohexanoyl-CoA <=> Butanoyl-CoA + Acetyl-CoA. Acetyl-CoA + Butanoyl-CoA <=> CoA + 3-Oxohexanoyl-CoA (R01177, EC 2.3.1.9). Catalysed by acetyl-CoA C-acetyltransferase: P8S53_01630, P8S53_01650, P8S53_07455, bktB (P8S53_08985), P8S53_17635, P8S53_18380.
25) Butanoyl-CoA <=> Crotonoyl-CoA. Butanoyl-CoA + FAD <=> FADH2 + Crotonoyl-CoA (R01175, EC 1.3.99.-). Catalysed by acyl-CoA dehydrogenase: P8S53_18375.
26) Crotonoyl-CoA <=> (S)-3-Hydroxybutanoyl-CoA. (S)-3-Hydroxybutanoyl-CoA <=> Crotonoyl-CoA + H2O (R03026, EC 4.2.1.17). Catalysed by 3-hydroxyacyl-CoA dehydrogenase / enoyl-CoA hydratase / 3-hydroxybutyryl-CoA epimerase: P8S53_07460, P8S53_18385.
27) (S)-3-Hydroxybutanoyl-CoA <=> Acetoacetyl-CoA. (S)-3-Hydroxybutanoyl-CoA + NAD+ <=> Acetoacetyl-CoA + NADH + H+ (R01975, EC 1.1.1.35). Catalysed by 3-hydroxyacyl-CoA dehydrogenase / enoyl-CoA hydratase / 3-hydroxybutyryl-CoA epimerase: P8S53_07460, P8S53_18385; 3-hydroxyacyl-CoA dehydrogenase: P8S53_18180.
28) Acetoacetyl-CoA <=> Acetyl-CoA. 2 Acetyl-CoA <=> CoA + Acetoacetyl-CoA (R00238, EC 2.3.1.9). Catalysed by acetyl-CoA C-acetyltransferase: P8S53_01630, P8S53_01650, P8S53_07455, bktB, P8S53_17635, P8S53_18380.

[Further reactions]
Hexadecanoic acid => Palmitoyl-CoA. ATP + Hexadecanoic acid + CoA <=> AMP + Palmitoyl-CoA + Diphosphate (R01280, EC 6.2.1.3). Catalysed by long-chain-fatty-acid---CoA ligase: P8S53_01420, P8S53_09590.
Hexadecanoyl-[acp] => 3-Oxostearoyl-[acp]. Hexadecanoyl-[acp] + Malonyl-[acyl-carrier protein] <=> 3-Oxostearoyl-[acp] + Acyl-carrier protein + CO2 (R07762, EC 2.3.1.179, 2.3.1.41). Catalysed by 3-oxoacyl-[acyl-carrier-protein] synthase I: fabB; 3-oxoacyl-[acyl-carrier-protein] synthase II: fabF.
3-Oxostearoyl-[acp] => (3R)-3-Hydroxyoctadecanoyl-[acyl-carrier protein]. 3-Oxostearoyl-[acp] + NADPH + H+ <=> (3R)-3-Hydroxyoctadecanoyl-[acyl-carrier protein] + NADP+ (R07763, EC 1.1.1.100). Catalysed by 3-oxoacyl-[acyl-carrier protein] reductase: P8S53_02710, fabG, P8S53_08850.
(3R)-3-Hydroxyoctadecanoyl-[acyl-carrier protein] => (2E)-Octadecenoyl-[acp]. (3R)-3-Hydroxyoctadecanoyl-[acyl-carrier protein] <=> (2E)-Octadecenoyl-[acp] + H2O (R07764, EC 2.3.1.-, 4.2.1.-). Catalysed by 3-hydroxyacyl-[acyl-carrier-protein] dehydratase: fabZ.
(2E)-Octadecenoyl-[acp] => Octadecanoyl-[acyl-carrier protein]. (2E)-Octadecenoyl-[acp] + NADH + H+ <=> Octadecanoyl-[acyl-carrier protein] + NAD+ (R07765, EC 1.3.1.9). Catalysed by enoyl-[acyl-carrier protein] reductase I: fabI, P8S53_15015.

[Modules complete in this genome]
beta-Oxidation, acyl-CoA synthesis (M00086)
Fatty acid biosynthesis, initiation (M00082)
Fatty acid biosynthesis, elongation (M00083)
